One subsystem of 1496.3138.PATRIC.KEGGprot.bhi (csbl/cdifficile_diet_interactions), a genome-scale metabolic model of an organism or community that the file does not name: 3 reactions and 7 genes.
The model file names no subsystems; reactions are grouped by the subsystem or pathway that their identifiers have in BiGG, VMH, KEGG or MetaCyc, so a group may be only a fragment of its pathway.
Gene identifiers with a prefix, such as rsc:RCFBP_11121, appear to be sequence matches in KEGG and can belong to other species.

1. 4-Carboxymuconolactone carboxy-lyase, EC 4.1.1.44
   4-Carboxymuconolactone + H+ -> CO2 + 3-oxoadipate-enol-lactone  (cytosol)
   Genes: rsc:RCFBP_11121

2. 4-Carboxymethylbut-3-en-4-olide enol-lactonohydrolase, EC 3.1.1.24
   3-oxoadipate-enol-lactone + H2O <-> 3-Oxoadipate + H+  (cytosol)
   Genes: bcl:ABC1120 or play:DNR44_016215 or hru:Halru_2066 or fsu:Fisuc_1824 or pmat:BBI11_05290

3. 2,5-Dihydro-5-oxofuran-2-acetate lyase (decyclizing), EC 5.5.1.1
   cis,cis-Muconate + H+ <-> (+)-Muconolactone  (cytosol)
   Genes: psuu:Psuf_018500

Genes: bcl:ABC1120, play:DNR44_016215, hru:Halru_2066, fsu:Fisuc_1824, pmat:BBI11_05290, rsc:RCFBP_11121, psuu:Psuf_018500

Subsystem: Benzoate degradation